# De Novo Triacylglycerol Biosynthesis TG(18:1(9Z)/16:0/22:4(7Z,10Z,13Z,16Z)) (SMP0171310, PW172979)

Organism: Rattus norvegicus
Category: Metabolite Pathway / Metabolic
Propagated by homology from SMP0022177

## Description
A triglyceride (TG, triacylglycerol, TAG, or triacylglyceride) is an ester derived from glycerol and three fatty acids. Triglycerides are the main constituents of body fat in humans and other animals, as well as vegetable fat. They are also present in the blood to enable the bidirectional transference of adipose fat and blood glucose from the liver, and are a major component of human skin oils. (Wikipedia) De novo biosynthesis of triglycerides is also known as the phosphatidic acid pathway, and it is mainly associated with the liver and adipose tissue. All membrane-localized enzymes are coloured dark green in the image. First, dihydroxyacetone phosphate (or glycerone phosphate) from glycolysis is used by the cytosolic enzyme glycerol-3-phosphate dehydrogenase [NAD(+)] to synthesize sn-glycerol 3-phosphate. Second, the mitochondrial outer membrane enzyme glycerol-3-phosphate acyltransferase esterifies an acyl-group to the sn-1 position of sn-glycerol 3-phosphate to form 1-acyl-sn-glycerol 3-phosphate (lysophosphatidic acid or LPA). The next three steps are localized to the endoplasmic reticulum membrane. The enzyme 1-acyl-sn-glycerol-3-phosphate acyltransferase converts LPA into phosphatidic acid (1,2-diacyl-sn-glycerol 3-phosphate) by esterifying an acyl-group to the sn-2 position of the glycerol backbone. Next, magnesium-dependent phosphatidate phosphatase catalyzes the conversion of phosphatidic acid into diacylglycerol. Last, the enzyme diacylglycerol O-acyltransferase synthesizes triacylglycerol from diacylglycerol and a fatty acyl-CoA.

## Reactions among these elements
1. PA(18:1(9Z)/16:0) + Water => DG(18:1(9Z)/16:0/0:0) + Phosphate; enzyme: Phosphatidate phosphatase
2. DG(18:1(9Z)/16:0/0:0) + Adrenoyl-CoA => TG(18:1(9Z)/16:0/22:4(7Z,10Z,13Z,16Z)) + Coenzyme A; enzyme: Diacylglycerol O-acyltransferase
3. Dihydroxyacetone phosphate + NADH => Glycerol 3-phosphate + NAD; enzyme: Glycerol-3-phosphate dehydrogenase [NAD(+)], cytoplasmic
4. Oleoyl-CoA + Glycerol 3-phosphate => Coenzyme A + LysoPA(18:1(9Z)/0:0); enzyme: Glycerol-3-phosphate acyltransferase (Gpat2), glycerol-3-phosphate acyltransferase

## Proteins
Glycerol-3-phosphate dehydrogenase [NAD(+)], cytoplasmic (Gpd1, Q5I0F4)

## Metabolites
Adrenoyl-CoA; Coenzyme A; DG(18:1(9Z)/16:0/0:0); Dihydroxyacetone phosphate; Glycerol 3-phosphate; Hydrogen Ion; LysoPA(18:1(9Z)/0:0); NAD; NADH; Oleoyl-CoA; PA(18:1(9Z)/16:0); Phosphate; TG(18:1(9Z)/16:0/22:4(7Z,10Z,13Z,16Z)); Water

## References
PMID 15057822, PMID 22673903